# Aminoacyl-tRNA biosynthesis - Pseudonocardia sp. DSM 110487
KEGG pathway psds00970
Organism: Pseudonocardia sp. DSM 110487 (Prokaryotes > Bacteria > Actinomycetota > Pseudonocardia)
Genes are placed on KEGG's reference pathway by orthology. The organism may not use every step.
Only part of this genome's gene assignments is listed here.
Class: Genetic Information Processing > Translation

## Reactions
* L-Tyrosine => L-Tyrosyl-tRNA(Tyr). ATP + L-Tyrosine + tRNA(Tyr) <=> AMP + Diphosphate + L-Tyrosyl-tRNA(Tyr) (R02918, EC 6.1.1.1). Catalysed by tyrosyl-tRNA synthetase: tyrS (K1T35_16425).
* L-Alanine => L-Alanyl-tRNA. ATP + L-Alanine + tRNA(Ala) <=> AMP + Diphosphate + L-Alanyl-tRNA (R03038, EC 6.1.1.7). Catalysed by alanyl-tRNA synthetase: alaS (K1T35_22560).
* L-Arginine => L-Arginyl-tRNA(Arg). ATP + L-Arginine + tRNA(Arg) <=> AMP + Diphosphate + L-Arginyl-tRNA(Arg) (R03646, EC 6.1.1.19). Catalysed by arginyl-tRNA synthetase: argS (K1T35_40920).
* L-Aspartate => L-Aspartyl-tRNA(Asn). ATP + L-Aspartate + tRNA(Asn) <=> AMP + Diphosphate + L-Aspartyl-tRNA(Asn) (R03647, EC 6.1.1.23). Catalysed by nondiscriminating aspartyl-tRNA synthetase: aspS (K1T35_42705).
* L-Asparaginyl-tRNA(Asn) => L-Aspartyl-tRNA(Asn). L-Asparaginyl-tRNA(Asn) + L-Glutamate + Orthophosphate + ADP <=> L-Aspartyl-tRNA(Asn) + L-Glutamine + ATP + H2O (R04212, EC 6.3.5.6). Catalysed by aspartyl-tRNA(Asn)/glutamyl-tRNA(Gln) amidotransferase subunit A: K1T35_01570, K1T35_05560, K1T35_09665, K1T35_09675, gatA (K1T35_40215); aspartyl-tRNA(Asn)/glutamyl-tRNA(Gln) amidotransferase subunit B: gatB (K1T35_40210); aspartyl-tRNA(Asn)/glutamyl-tRNA(Gln) amidotransferase subunit C: gatC (K1T35_40220).
* L-Cysteine => L-Cysteinyl-tRNA(Cys). ATP + L-Cysteine + tRNA(Cys) <=> AMP + Diphosphate + L-Cysteinyl-tRNA(Cys) (R03650, EC 6.1.1.16). Catalysed by cysteinyl-tRNA synthetase: cysS (K1T35_45425).
* Glutaminyl-tRNA => L-Glutamyl-tRNA(Gln). Glutaminyl-tRNA + L-Glutamate + Orthophosphate + ADP <=> L-Glutamyl-tRNA(Gln) + L-Glutamine + ATP + H2O (R03905, EC 6.3.5.7). Catalysed by aspartyl-tRNA(Asn)/glutamyl-tRNA(Gln) amidotransferase subunit A: K1T35_01570, K1T35_05560, K1T35_09665, K1T35_09675, gatA; aspartyl-tRNA(Asn)/glutamyl-tRNA(Gln) amidotransferase subunit B: gatB; aspartyl-tRNA(Asn)/glutamyl-tRNA(Gln) amidotransferase subunit C: gatC.
* Glycine => Glycyl-tRNA(Gly). ATP + Glycine + tRNA(Gly) <=> AMP + Diphosphate + Glycyl-tRNA(Gly) (R03654, EC 6.1.1.14). Catalysed by glycyl-tRNA synthetase: K1T35_12940.
* L-Histidine => L-Histidyl-tRNA(His). ATP + L-Histidine + tRNA(His) <=> AMP + Diphosphate + L-Histidyl-tRNA(His) (R03655, EC 6.1.1.21). Catalysed by histidyl-tRNA synthetase: hisS (K1T35_22310).
* L-Isoleucine => L-Isoleucyl-tRNA(Ile). ATP + L-Isoleucine + tRNA(Ile) <=> AMP + Diphosphate + L-Isoleucyl-tRNA(Ile) (R03656, EC 6.1.1.5). Catalysed by isoleucyl-tRNA synthetase: ileS (K1T35_30210).
* L-Leucine => L-Leucyl-tRNA. ATP + L-Leucine + tRNA(Leu) <=> AMP + Diphosphate + L-Leucyl-tRNA (R03657, EC 6.1.1.4). Catalysed by leucyl-tRNA synthetase: leuS (K1T35_47250).
* L-Lysine => L-Lysyl-tRNA. ATP + L-Lysine + tRNA(Lys) <=> AMP + Diphosphate + L-Lysyl-tRNA (R03658, EC 6.1.1.6). Catalysed by lysyl-tRNA synthetase, class II: lysS (K1T35_45630).
* L-Methionine => L-Methionyl-tRNA. ATP + L-Methionine + tRNA(Met) <=> AMP + Diphosphate + L-Methionyl-tRNA (R03659, EC 6.1.1.10). Catalysed by methionyl-tRNA synthetase: metG (K1T35_04435).
* L-Methionyl-tRNA + 10-Formyltetrahydrofolate <=> Tetrahydrofolate + N-Formylmethionyl-tRNA (R03940, EC 2.1.2.9). Catalysed by methionyl-tRNA formyltransferase: K1T35_20830, fmt (K1T35_22755).
* L-Phenylalanine => L-Phenylalanyl-tRNA(Phe). ATP + L-Phenylalanine + tRNA(Phe) <=> AMP + Diphosphate + L-Phenylalanyl-tRNA(Phe) (R03660, EC 6.1.1.20). Catalysed by phenylalanyl-tRNA synthetase alpha chain: K1T35_04205, pheS (K1T35_16340); phenylalanyl-tRNA synthetase beta chain: pheT (K1T35_16345).
* L-Proline => L-Prolyl-tRNA(Pro). ATP + L-Proline + tRNA(Pro) <=> AMP + Diphosphate + L-Prolyl-tRNA(Pro) (R03661, EC 6.1.1.15). Catalysed by prolyl-tRNA synthetase: proS (K1T35_07240), K1T35_32125.
* L-Serine => L-Seryl-tRNA(Ser). ATP + L-Serine + tRNA(Ser) <=> AMP + Diphosphate + L-Seryl-tRNA(Ser) (R03662, EC 6.1.1.11). Catalysed by seryl-tRNA synthetase: serS (K1T35_44605).
* L-Threonine => L-Threonyl-tRNA(Thr). ATP + L-Threonine + tRNA(Thr) <=> AMP + Diphosphate + L-Threonyl-tRNA(Thr) (R03663, EC 6.1.1.3). Catalysed by threonyl-tRNA synthetase: thrS (K1T35_22005).
* L-Tryptophan => L-Tryptophanyl-tRNA(Trp). ATP + L-Tryptophan + tRNA(Trp) <=> AMP + Diphosphate + L-Tryptophanyl-tRNA(Trp) (R03664, EC 6.1.1.2). Catalysed by tryptophanyl-tRNA synthetase: trpS (K1T35_42525).
* L-Valine => L-Valyl-tRNA(Val). ATP + L-Valine + tRNA(Val) <=> AMP + Diphosphate + L-Valyl-tRNA(Val) (R03665, EC 6.1.1.9). Catalysed by valyl-tRNA synthetase: K1T35_10155, valS (K1T35_10170).
* L-Aspartate => L-Aspartyl-tRNA(Asp). tRNA(Asp) + L-Aspartate + ATP <=> L-Aspartyl-tRNA(Asp) + Diphosphate + AMP (R05577, EC 6.1.1.12, 6.1.1.23). Catalysed by aspartyl-tRNA synthetase: aspS (K1T35_22360); nondiscriminating aspartyl-tRNA synthetase: aspS.
* L-Glutamate => L-Glutamyl-tRNA(Glu). tRNA(Glu) + L-Glutamate + ATP <=> L-Glutamyl-tRNA(Glu) + Diphosphate + AMP (R05578, EC 6.1.1.17). Catalysed by glutamyl-tRNA synthetase: gltX (K1T35_40000).
* L-Serine => L-Seryl-tRNA(Sec). ATP + L-Serine + tRNA(Sec) <=> AMP + Diphosphate + L-Seryl-tRNA(Sec) (R08218, EC 6.1.1.11). Catalysed by seryl-tRNA synthetase: serS.
* L-Seryl-tRNA(Sec) => L-Selenocysteinyl-tRNA(Sec). L-Seryl-tRNA(Sec) + Selenophosphoric acid <=> L-Selenocysteinyl-tRNA(Sec) + Orthophosphate (R08219, EC 2.9.1.1). Catalysed by L-seryl-tRNA(Ser) seleniumtransferase: selA (K1T35_30490).

## Other genes on the map
* K1T35_13195: tRNA-Asn [K14220]
* K1T35_03135: tRNA-Asp [K14221]
* K1T35_28950: tRNA-Cys [K14222]
* K1T35_01900: tRNA-Pro [K14232]
